Terpenoid backbone biosynthesis in Helicobacter pylori GAM265BSii
Subsystem of AGORA2 Helicobacter pylori GAM265BSii, a genome-scale metabolic model of Helicobacter pylori GAM265BSii, version 2.01. It holds 14 reactions and 9 genes.
Reactions are grouped by the subsystem they have in other AGORA2 strains.

1. 1-deoxy-D-xylulose 5-phosphate synthase (DXPS), EC 4.1.3.37
   Glyceraldehyde 3-phosphate + H+ + Pyruvate -> CO2 + 1-deoxy-D-xylulose 5-phosphate  (cytoplasm)
   Genes: 1159049.3.1432.peg

2. 1-deoxy-D-xylulose reductoisomerase, reversible (DXPRIr), EC 1.1.1.267
   1-deoxy-D-xylulose 5-phosphate + H+ + NADPH <-> 2-C-methyl-D-erythritol 4-phosphate + NADP+  (cytoplasm)
   Genes: HMPREF1421_RS09860 or WP_001958701.1

3. 2-C-methyl-D-erythritol 4-phosphate cytidylyltransferase (MEPCT), EC 2.7.7.60
   2-C-methyl-D-erythritol 4-phosphate + CTP + H+ -> 4-(cytidine 5-diphospho)-2-C-methyl-D-erythritol + Diphosphate  (cytoplasm)
   Genes: HMPREF1421_RS07195

4. 4-(cytidine 5-diphospho)-2-C-methyl-D-erythritol kinase (CDPMEK), EC 2.7.1.148
   4-(cytidine 5-diphospho)-2-C-methyl-D-erythritol + ATP -> 2-phospho-4-(cytidine 5-diphospho)-2-C-methyl-D-erythritol + ADP + H+  (cytoplasm)
   Genes: HMPREF1421_RS06675

5. 2-C-methyl-D-erythritol 2,4-cyclodiphosphate synthase (MECDPS), EC 4.6.1.12
   2-phospho-4-(cytidine 5-diphospho)-2-C-methyl-D-erythritol -> 2-C-methyl-D-erythritol 2,4-cyclodiphosphate + CMP  (cytoplasm)
   Genes: HMPREF1421_RS07195

6. 2C-methyl-D-erythritol 2,4 cyclodiphosphate dehydratase (MECDPDH2), EC 1.17.7.1
   2-C-methyl-D-erythritol 2,4-cyclodiphosphate + NADH -> 1-hydroxy-2-methyl-2-(E)-butenyl 4-diphosphate + H2O + NAD+  (cytoplasm)
   Genes: HMPREF1421_RS07695

7. 1-hydroxy-2-methyl-2-(E)-butenyl 4-diphosphate reductase (dmpp) (DMPPS), EC 1.17.1.2
   1-hydroxy-2-methyl-2-(E)-butenyl 4-diphosphate + H+ + NADH -> Dimethylallyl diphosphate + H2O + NAD+  (cytoplasm)
   Genes: WP_000403562.1 or HMPREF1421_RS06420

8. 4-hydroxy-3-methylbut-2-enyl diphosphate reductase (NADP), reversible (DMPPS2r), EC 1.17.1.2
   1-hydroxy-2-methyl-2-(E)-butenyl 4-diphosphate + H+ + NADPH <-> Dimethylallyl diphosphate + H2O + NADP+  (cytoplasm)
   Genes: HMPREF1421_RS06420 or WP_000403562.1

9. dimethylallyl-diphosphate:leachianone-G 2-dimethylallyltransferase (LCNGDMAT)
   Dimethylallyl diphosphate + Leachianone G <-> Diphosphate + Sophoraflavanone G  (cytoplasm)
   Genes: HMPREF1421_RS03640

10. 1-hydroxy-2-methyl-2-(E)-butenyl 4-diphosphate reductase (ipdp) (IPDPS), EC 1.17.1.2
   1-hydroxy-2-methyl-2-(E)-butenyl 4-diphosphate + H+ + NADH -> H2O + Isopentenyl diphosphate + NAD+  (cytoplasm)
   Genes: HMPREF1421_RS06420 or WP_000403562.1

11. all-trans-Heptaprenyltransferase (HETT), EC 2.5.1.90
   all-trans-Heptaprenyl diphosphate + Isopentenyl diphosphate -> all-trans-Octaprenyl diphosphate + Diphosphate  (cytoplasm)

12. trans-hexaprenyltranstransferase (HEXTT), EC 2.5.1.30
   all-trans-Hexaprenyl diphosphate + Isopentenyl diphosphate -> all-trans-Heptaprenyl diphosphate + Diphosphate  (cytoplasm)

13. Hexaprenyl-pyrophosphate-synthase (IPFPHS), EC 2.5.1.83
   Farnesyl diphosphate + 3 Isopentenyl diphosphate -> all-trans-Hexaprenyl diphosphate + 3 Diphosphate  (cytoplasm)

14. isopentenyl-diphosphateNAD(P)+ oxidoreductase (IPDPS2), EC 1.17.1.2
   1-hydroxy-2-methyl-2-(E)-butenyl 4-diphosphate + H+ + NADPH -> H2O + Isopentenyl diphosphate + NADP+  (cytoplasm)
   Genes: HMPREF1421_RS06420 or WP_000403562.1

Genes: HMPREF1421_RS06675, WP_000403562.1, HMPREF1421_RS06420, HMPREF1421_RS09860, WP_001958701.1, 1159049.3.1432.peg, HMPREF1421_RS03640, HMPREF1421_RS07695, HMPREF1421_RS07195